Gut microbiome atlas model msp_0654: genome-scale metabolic model of Firmicutes bacterium CAG:103 (metagenomic species pangenome msp_0654)
An automatically built model of a metagenomic species pangenome from the Human Gut Microbiome Atlas. It has no gene rules.

The model has 1585 reactions, 1561 metabolites and 0 genes. Metabolites by compartment: cytosol 1408, boundary 152, extracellularC 1.
The model file names no subsystems; reactions are grouped by the subsystem or pathway that their identifiers have in BiGG, VMH, KEGG or MetaCyc, so a group may be only a fragment of its pathway.

Subsystems (reactions, genes):
- Reactions with no subsystem: 480, 0
- Transport: 163, 0
- Exchange and demand reactions: 142, 0
- Purine metabolism: 60, 0
- Pyrimidine metabolism: 46, 0
- Fatty acid biosynthesis: 38, 0
- Cysteine and methionine metabolism: 30, 0
- Glycolysis / Gluconeogenesis: 21, 0
- Arginine and proline metabolism: 20, 0
- Alanine, aspartate and glutamate metabolism: 19, 0
- Glycine, serine and threonine metabolism: 18, 0
- Aminoacyl-tRNA biosynthesis: 18, 0
- Porphyrin and chlorophyll metabolism: 16, 0
- Terpenoid backbone biosynthesis: 16, 0
- Amino sugar and nucleotide sugar metabolism: 15, 0
- Nicotinate and nicotinamide metabolism: 15, 0
- Glutathione metabolism: 15, 0
- Glycerolipid metabolism: 15, 0
- Phenylalanine, tyrosine and tryptophan biosynthesis: 14, 0
- Lysine biosynthesis: 13, 0
- Galactose metabolism: 13, 0
- Pentose phosphate pathway: 13, 0
- Starch and sucrose metabolism: 12, 0
- Phenylalanine metabolism: 12, 0
- Thiamine metabolism: 12, 0
- Pyruvate metabolism: 11, 0
- Fatty Acid Degradation: 11, 0
- Ubiquinone and other terpenoid-quinone biosynthesis: 11, 0
- Glycerophospholipid metabolism: 11, 0
- Fructose and mannose metabolism: 11, 0
- Drug metabolism - other enzymes: 11, 0
- Pentose and glucuronate interconversions: 10, 0
- Valine, leucine and isoleucine biosynthesis: 10, 0
- Valine, leucine and isoleucine degradation: 10, 0
- Pantothenate and CoA biosynthesis: 9, 0
- Propanoate metabolism: 9, 0
- Butanoate metabolism: 9, 0
- Peptidoglycan biosynthesis: 9, 0
- Benzoate degradation: 8, 0
- Nitrogen metabolism: 7, 0
- Streptomycin biosynthesis: 7, 0
- Cyanoamino acid metabolism: 7, 0
- One carbon pool by folate: 7, 0
- Fatty acid elongation: 7, 0
- Sphingolipid metabolism: 7, 0
- Riboflavin metabolism: 6, 0
- Vitamin B6 metabolism: 6, 0
- Citrate cycle (TCA cycle): 6, 0
- Glyoxylate and dicarboxylate metabolism: 6, 0
- Histidine metabolism: 6, 0
- Primary bile acid biosynthesis: 6, 0
- Methane metabolism: 5, 0
- Folate biosynthesis: 5, 0
- Sulfur metabolism: 4, 0
- Tyrosine metabolism: 4, 0
- Aminobenzoate degradation: 4, 0
- Ascorbate and aldarate metabolism: 4, 0
- Phenylpropanoid biosynthesis: 4, 0
- Taurine and hypotaurine metabolism: 3, 0
- D-Glutamine and D-glutamate metabolism: 3, 0
- Synthesis and degradation of ketone bodies: 3, 0
- Phosphonate and phosphinate metabolism: 3, 0
- Carbon fixation in photosynthetic organisms: 3, 0
- beta-Alanine metabolism: 3, 0
- Inositol phosphate metabolism: 3, 0
- Selenocompound metabolism: 3, 0
- Styrene degradation: 3, 0
- alpha-Linolenic acid metabolism: 3, 0
- Nitrotoluene degradation: 3, 0
- D-Alanine metabolism: 2, 0
- L-idonate degradation: 2, 0
- Retinol metabolism: 2, 0
- Caprolactam degradation: 2, 0
- Tryptophan metabolism: 2, 0
- Steroid biosynthesis: 2, 0
- Lipopolysaccharide biosynthesis: 2, 0
- Butirosin and neomycin biosynthesis: 2, 0
- Limonene and pinene degradation: 2, 0
- Naphthalene degradation: 2, 0
- Ether lipid metabolism: 2, 0
- superpathway of fatty acid biosynthesis II (plant): 2, 0
- Chloroalkane and chloroalkene degradation: 2, 0
- (aminomethyl)phosphonate degradation: 1, 0
- pyruvate fermentation to acetate and lactate I: 1, 0
- superoxide radicals degradation: 1, 0
- S-methyl-5-thio-alpha-D-ribose 1-phosphate degradation II: 1, 0
- Toluene degradation: 1, 0
- superpathway of (Kdo)2-lipid A biosynthesis: 1, 0
- succinoglycan biosynthesis: 1, 0
- D-arabinose degradation II: 1, 0
- 4-hydroxyphenylacetate degradation: 1, 0
- sedoheptulose bisphosphate bypass: 1, 0
- L-lysine biosynthesis I: 1, 0
- C5-Branched dibasic acid metabolism: 1, 0
- glycocholate metabolism (bacteria): 1, 0
- Lysine degradation: 1, 0
- superpathway of seleno-compound metabolism: 1, 0
- D-Arginine and D-ornithine metabolism: 1, 0
- lactose degradation II: 1, 0
- Chlorocyclohexane and chlorobenzene degradation: 1, 0
- poly(ribitol phosphate) wall teichoic acid biosynthesis I (B. subtilis): 1, 0
- acetyl-CoA fermentation to butanoate II: 1, 0
- unsaturated, even numbered fatty acid beta-oxidation: 1, 0
- Biosynthesis of ansamycins: 1, 0
- Biosynthesis of vancomycin group antibiotics: 1, 0
- oxalate degradation II: 1, 0
- long-chain fatty acid activation: 1, 0
- N-Glycan biosynthesis: 1, 0
- S-adenosyl-L-methionine cycle I: 1, 0
- Glycosphingolipid biosynthesis - ganglio series: 1, 0
- Penicillin and cephalosporin biosynthesis: 1, 0
- UREA CYCLE: 1, 0
- vancomycin resistance I: 1, 0
- Biosynthesis of unsaturated fatty acids: 1, 0
- Tropane, piperidine and pyridine alkaloid biosynthesis: 1, 0
- Geraniol degradation: 1, 0
- enterobacterial common antigen biosynthesis: 1, 0
- spermine and spermidine degradation I: 1, 0
- superpathway of phospholipid biosynthesis I (bacteria): 1, 0
- Flavone and flavonol biosynthesis: 1, 0
- sulfide oxidation III (persulfide dioxygenase): 1, 0
- ketogluconate metabolism: 1, 0
- ATP biosynthesis: 1, 0
- L-leucine degradation I: 1, 0

Biomass reaction Biomass_Bacteria: 54.613 H2O + 59.98 ATP + 0.001787 NAD + 4.5e-05 NADH + 0.000335 NADPH + 0.000112 NADP + 0.000168 CoA + 0.01128 NH3 + 0.000223 FAD + 0.000223 Pyridoxal phosphate + 0.000223 S-Adenosyl-L-methionine + 0.000279 Acetyl-CoA + 0.2557 L-Glutamate + 0.000223 Heme + 0.003008 Mn2+ + 0.5953 Glycine + 0.003008 Zn2+ + 0.4991 L-Alanine + 0.2091 GTP + 0.3334 L-Lysine + 0.2342 L-Aspartate + 0.000223 GSH + 0.00376 Sulfate + 0.2874 L-Arginine + 0.1298 CTP + 0.2557 L-Glutamine + 0.2097 L-Serine + 0.000223 TPP + 0.003008 Cu2+ + 0.1493 L-Methionine + 0.1401 UTP + 0.004512 Ca2+ + 0.05523 L-Tryptophan + 0.18 L-Phenylalanine + 0.134 L-Tyrosine + 3.1e-05 Malonyl-CoA + 9.8e-05 Succinyl-CoA + 0.08899 L-Cysteine + 0.000223 Tetrahydrofolate + 0.004512 Cl- + 0.4378 L-Leucine + 0.02481 dATP + 0.03327 Putrescine + 0.0921 L-Histidine + 0.000223 5-10-Methylenetetrahydrofolate + 0.2148 L-Proline + 0.2342 L-Asparagine + 0.003008 Co2+ + 0.4119 L-Valine + 0.2465 L-Threonine + 0.000223 10-Formyltetrahydrofolate + 0.000223 Chorismate + 0.000223 Riboflavin + 0.02561 dGTP + 0.007519 Mg + 0.006744 Spermidine + 0.2823 L-Isoleucine + 0.000223 5-Methyltetrahydrofolate + 0.02561 dCTP + 0.02481 TTP + 0.000223 Siroheme + 5.5e-05 Bactoprenyl diphosphate + 0.006767 Fe2+ + 0.006767 fe3 + 0.001345 two linked disacharide tripeptide murein units (uncrosslinked, middle of chain) + 0.000605 two disacharide linked murein units, tripeptide crosslinked tetrapeptide (A2pm->D-ala) (middle of chain) + 0.005381 two linked disacharide tetrapeptide murein units (uncrosslinked, middle of chain) + 0.005448 two disacharide linked murein units, tetrapeptide corsslinked tetrapeptide (A2pm->D-ala) (middle of chain) + 0.000673 three disacharide linked murein units (tetrapeptide crosslinked tetrapeptide (A2pm->D-ala) & tetrapeptide corsslinked tetrapeptide (A2pm->D-ala)) (middle of chain) => 59.81 ADP + 58.8062 Phosphate + 0.7498 PPi + 59.81 H+ + Biomass